Dummy subsystem in an organism or community that the file does not name
Subsystem of SRR22360817_bin.20 (ParkinsonLab/Chicken_microbiome), a genome-scale metabolic model of an organism or community that the file does not name. It holds 6 reactions and 2 genes.

reaction | equation | compartment | EC | gene rule | PMID
3alpha-Hydroxy-5beta-cholanate:NAD+ oxidoreductase | NAD + Lithocholate ⇌ H+ + NADH + 3-Oxo-5beta-cholanate | cytosol | 1.1.1.52 | k141_156390_13377_14108 | -
lithocholate dehydrogenase | NADP + Lithocholate ⇌ H+ + NADPH + 3-Oxo-5beta-cholanate | cytosol | 1.1.1.392 | k141_156390_13377_14108 | -
3beta-hydroxycholanate 3-dehydrogenase (NAD+) forming isoLCA | NAD + Isolithocholate ⇌ H+ + NADH + 3-Oxo-5beta-cholanate | cytosol | 1.1.1.391 | k141_36319_9847_9065 | -
3beta-hydroxycholanate 3-dehydrogenase (NAD+) forming isoDCA | NAD + 3beta,12alpha-dihydroxy-5beta-cholan-24-oate ⇌ H+ + NADH + (5beta,12alpha)-12-hydroxy-3-oxocholan-24-oate | cytosol | 1.1.1.391 | k141_36319_9847_9065 | -
3alpha-hydroxycholanate dehydrogenase (NADP+) utilizing DCA | NADP + Deoxycholate ⇌ H+ + NADPH + (5beta,12alpha)-12-hydroxy-3-oxocholan-24-oate | cytosol | 1.1.1.392 | k141_156390_13377_14108 | -
3alpha-hydroxycholanate dehydrogenase (NAD+) utilizing DCA | NAD + Deoxycholate ⇌ H+ + NADH + (5beta,12alpha)-12-hydroxy-3-oxocholan-24-oate | cytosol | - | k141_156390_13377_14108 | -